phospholipases in an organism or community that the file does not name
Subsystem of ELEG2014-04.16 (ImNotaGit/MTA), a genome-scale metabolic model of an organism or community that the file does not name. It holds 7 reactions and 18 genes.

1. Phospholipase A1, EC 3.1.1.32
   H2O + a phosphatidylcholine → a 1-lysophosphatidylcholine + a carboxylate  (cytosol)
   Note: Synonyms: none
citations:

2. Phospholipase C, EC 3.1.4.3
   H2O + a phosphatidylcholine → phosphoryl-choline + a 1,2-diacylglycerol  (mitochondrion)
   Genes: plc-3
   Evidence: PMID 19923421, 19730689, 15194811, 16186564, 18369461
   Note: Synonyms: Clostridium oedematiens beta- and gamma-toxins, Clostridium welchii alpha-toxin, Lecithinase C, Lipophosphodiesterase I
proteins: T01E8.3
citations:

3. Phospholipase C, EC 3.1.4.3
   H2O + a phosphatidylcholine → phosphoryl-choline + a 1,2-diacylglycerol  (nucleus)
   Genes: (plc-1) or (plc-2) or (plc-4) or (plc-3)
   Evidence: PMID 15958491, 19747540, 19923421, 19730689, 15194811, 16186564, 18369461
   Note: Synonyms: Clostridium oedematiens beta- and gamma-toxins, Clostridium welchii alpha-toxin, Lecithinase C, Lipophosphodiesterase I
proteins: MONOMER909-327, Y75B12B.6, R05G6.8, T01E8.3
citations:

4. Phospholipase C, EC 3.1.4.3
   H2O + a phosphatidylcholine → phosphoryl-choline + a 1,2-diacylglycerol  (cytosol)
   Genes: (plc-2) or (plc-4)
   Evidence: PMID 15958491, 19747540
   Note: Synonyms: Clostridium oedematiens beta- and gamma-toxins, Clostridium welchii alpha-toxin, Lecithinase C, Lipophosphodiesterase I
proteins: Y75B12B.6, R05G6.8
citations:

5. Phospholipase A2, EC 3.1.1.4
   H2O + a phosphatidylcholine → a 1-acyl-2-lyso-glycerophosphocholine + a carboxylate  (cytosol)
   Genes: (ipla-3) or (M05B5.4) or (H23N18.5) or (B0478.3) or (C31H1.5) or (Y69A2AL.2) or (T21D12.7) or (F44B9.10) or (C07E3.9) or (F35C11.5) or (F28A10.7) or (C03H5.4) or (Y52B11A.8)
   Note: Synonyms: intracellular membrane-associated calcium-independent phospholipase A2 gamma, Phosphatidolipase, Phosphatidase, Lecithinase A, Phosphatidylcholine 2-acylhydrolase
proteins: MONOMER909-3, M05B5.4, H23N18.5, B0478.3, C31H1.5, Y69A2AL.2, T21D12.7, F44B9.10, C07E3.9, F35C11.5, F28A10.7, C03H5.4, Y52B11A.8
citations:

6. Phospholipase D, EC 3.1.4.4
   H2O + a phosphatidylcholine → choline + a 1,2-diacyl-sn-glycerol-3-phosphate  (nucleus)
   Genes: pld-1
   Note: Synonyms: Choline phosphatase, Lecithinase D, Lipophosphodiesterase II
proteins: C04G6.3
citations:

7. Phospholipase D, EC 3.1.4.4
   H2O + a phosphatidylcholine → choline + a 1,2-diacyl-sn-glycerol-3-phosphate  (cytosol)
   Genes: pld-1
   Note: Synonyms: Choline phosphatase, Lecithinase D, Lipophosphodiesterase II
proteins: C04G6.3
citations:

Genes: plc-3, plc-1, plc-2, plc-4, ipla-3, M05B5.4, H23N18.5, B0478.3, C31H1.5, Y69A2AL.2, T21D12.7, F44B9.10, C07E3.9, F35C11.5, F28A10.7, C03H5.4, Y52B11A.8, pld-1